trans, trans-farnesyl diphosphate biosynthesis in an organism or community that the file does not name
Subsystem of IAI1 (PaulineGHG/aucomana), a genome-scale metabolic model of an organism or community that the file does not name. It holds 3 reactions and 2 genes.

- isopentenyl diphosphate <=> prenyl diphosphate in the cytosol. isopentenyl diphosphate isomerase, encoded by ECIAI1_3008.
- prenyl diphosphate + isopentenyl diphosphate => geranyl diphosphate + diphosphate in the cytosol. geranyltranstransferase, encoded by ECIAI1_0421.
- geranyl diphosphate + isopentenyl diphosphate => (2E,6E)-farnesyl diphosphate + diphosphate in the cytosol. geranyltranstransferase, encoded by ECIAI1_0421.